One subsystem of output_pathwaytools_CFT073 (PaulineGHG/aucomana), a genome-scale metabolic model of an organism or community that the file does not name: 7 reactions and 6 genes.

1. Anaerobic ribonucleoside-triphosphate reductase
   formate + CTP + H+ -> dCTP + CO2 + H2O  (cytosol)
   Genes: c5337

2. Deoxycytidine triphosphate deaminase
   H+ + dCTP + H2O -> ammonium + dUTP  (cytosol)
   Genes: c2592

3. Deoxyuridine 5'-triphosphate nucleotidohydrolase
   dUTP + H2O -> H+ + dUMP + diphosphate  (cytosol)
   Genes: c4464

4. Thymidylate synthase
   a 5,10-methylenetetrahydrofolate + dUMP -> dTMP + a 7,8-dihydrofolate  (cytosol)
   Genes: c3422

5. Thymidylate kinase
   ATP + dTMP -> ADP + dTDP  (cytosol)
   Genes: c1370

6. Nucleoside diphosphate kinase
   dTDP + ATP -> dTTP + ADP  (cytosol)
   Genes: c3041

7. Anaerobic ribonucleoside-triphosphate reductase
   formate + UTP + H+ -> dUTP + CO2 + H2O  (cytosol)
   Genes: c5337

Genes: c2592, c3041, c1370, c4464, c5337, c3422

Subsystem: pyrimidine deoxyribonucleotides de novo biosynthesis II